Cecum.out.p_ctg.gfa.seq.fa.len.circular.fa.045 (ParkinsonLab/ChickenGIT_modeling), a genome-scale metabolic model of an organism or community that the file does not name: subsystems with one or two reactions (part 2 of 2)

putrescine biosynthesis II
- H2O + Agmatine => NH3 + N-Carbamoylputrescine in the cytosol. Agmatine iminohydrolase (EC 3.5.3.12), encoded by Cecum_out_p_ctg_gfa_seq_fa_len_circular__1767087_1768181.

aminopropanol phosphate biosynthesis II
- NAD + L-Threonine => H+ + NADH + L-2-Amino-acetoacetate in the cytosol. L-Threonine:NAD+ oxidoreductase (EC 1.1.1.103), encoded by Cecum_out_p_ctg_gfa_seq_fa_len_circular__1161995_1160847 or Cecum_out_p_ctg_gfa_seq_fa_len_circular__1209073_1206518.

L-threonine degradation II
- NAD + L-Threonine => H+ + NADH + L-2-Amino-acetoacetate in the cytosol. L-Threonine:NAD+ oxidoreductase (EC 1.1.1.103), encoded by Cecum_out_p_ctg_gfa_seq_fa_len_circular__1161995_1160847 or Cecum_out_p_ctg_gfa_seq_fa_len_circular__1209073_1206518.

UDP-beta-L-arabinose biosynthesis I (from UDP-alpha-D-xylose)
- UDP-L-arabinose <=> UDP-xylose in the cytosol. UDP-L-arabinose 4-epimerase (EC 5.1.3.5), encoded by Cecum_out_p_ctg_gfa_seq_fa_len_circular__882551_881556.

photorespiration II
- 2-Phospho-D-glycerate <=> 3-Phosphoglycerate in the cytosol. 2-Phospho-D-glycerate 2,3-phosphomutase (EC 5.4.2.12), encoded by Cecum_out_p_ctg_gfa_seq_fa_len_circular__1310105_1308609.

purine deoxyribonucleosides salvage
- H+ + ATP + dAMP <=> ADP + dADP in the cytosol. ATP:dAMP phosphotransferase (EC 2.7.4.3), encoded by Cecum_out_p_ctg_gfa_seq_fa_len_circular__1295340_1294699.
- H+ + ATP + dGMP <=> ADP + dGDP in the cytosol. ATP:(d)GMP phosphotransferase (EC 2.7.4.8), encoded by Cecum_out_p_ctg_gfa_seq_fa_len_circular__262347_261700.

myo-inositol degradation I
- DKHP <=> Glycerone-phosphate + 3-Oxopropanoate in the cytosol. 2-Deoxy-5-keto-D-gluconic acid 6-phosphate Dihydroxyacetone phosphate-lyase (EC 4.1.2.29), encoded by Cecum_out_p_ctg_gfa_seq_fa_len_circular__1369585_1368743.

GDP-mannose biosynthesis
- D-mannose-6-phosphate <=> D-Mannose1-phosphate in the cytosol. D-Mannose 6-phosphate 1,6-phosphomutase (EC 5.4.2.8, 2.7.5.7), encoded by Cecum_out_p_ctg_gfa_seq_fa_len_circular__737521_736160.

beta-(1,4)-mannan degradation
- D-mannose-6-phosphate <=> D-Mannose1-phosphate in the cytosol. D-Mannose 6-phosphate 1,6-phosphomutase (EC 5.4.2.8, 2.7.5.7), encoded by Cecum_out_p_ctg_gfa_seq_fa_len_circular__737521_736160.

beta-1,4-D-mannosyl-N-acetyl-D-glucosamine degradation
- D-mannose-6-phosphate <=> D-Mannose1-phosphate in the cytosol. D-Mannose 6-phosphate 1,6-phosphomutase (EC 5.4.2.8, 2.7.5.7), encoded by Cecum_out_p_ctg_gfa_seq_fa_len_circular__737521_736160.

pyridoxal 5'-phosphate biosynthesis I
- H2O + NAD + D-Erythrose4-phosphate <=> 2 H+ + NADH + 4-Phosphoerythronate in the cytosol. D-erythrose 4-phosphate:NAD+ oxidoreductase (EC 1.2.1.72), encoded by Cecum_out_p_ctg_gfa_seq_fa_len_circular__1315912_1314911.

pyrimidine ribonucleosides degradation
- Phosphate + Uridine <=> Ribose 1-phosphate + Uracil in the cytosol. Uridine:phosphate alpha-D-ribosyltransferase (EC 2.4.2.2, 2.4.2.3), encoded by Cecum_out_p_ctg_gfa_seq_fa_len_circular__1602709_1603887.
- Ribose 1-phosphate + 5-FU <=> Phosphate + 5-Fluorouridine in the cytosol. 5-fluorouridine:phosphate alpha-D-ribosyltransferase (EC 2.4.2.2, 2.4.2.3), encoded by Cecum_out_p_ctg_gfa_seq_fa_len_circular__1602709_1603887.

N10-formyl-tetrahydrofolate biosynthesis
- dUMP + 5-10-Methylenetetrahydrofolate => dTMP + Dihydrofolate in the cytosol. 5,10-Methylenetetrahydrofolate:dUMP C-methyltransferase (EC 2.1.1.45), encoded by Cecum_out_p_ctg_gfa_seq_fa_len_circular__690168_689281.
- dUMP + 5-10-Methylenetetrahydrofolate + FMNH2 <=> H+ + FMN + Tetrahydrofolate + dTMP in the cytosol. TMDSf (EC 2.1.1.45), encoded by Cecum_out_p_ctg_gfa_seq_fa_len_circular__690168_689281.

pyrimidine deoxyribonucleosides salvage
- dUMP + 5-10-Methylenetetrahydrofolate => dTMP + Dihydrofolate in the cytosol. 5,10-Methylenetetrahydrofolate:dUMP C-methyltransferase (EC 2.1.1.45), encoded by Cecum_out_p_ctg_gfa_seq_fa_len_circular__690168_689281.
- dUMP + 5-10-Methylenetetrahydrofolate + FMNH2 <=> H+ + FMN + Tetrahydrofolate + dTMP in the cytosol. TMDSf (EC 2.1.1.45), encoded by Cecum_out_p_ctg_gfa_seq_fa_len_circular__690168_689281.

dTDP-D-forosamine biosynthesis
- Glucose-1-phosphate + TTP <=> PPi + dTDPglucose in the cytosol. dTTP:alpha-D-glucose-1-phosphate thymidylyltransferase (EC 2.7.7.24), encoded by Cecum_out_p_ctg_gfa_seq_fa_len_circular__1102798_1101950.
- dTDPglucose => H2O + dTDP-4-oxo-6-deoxy-D-glucose in the cytosol. dTDPglucose 4,6-hydro-lyase (EC 4.2.1.46), encoded by Cecum_out_p_ctg_gfa_seq_fa_len_circular__1100462_1099521.

dTDP-D-desosamine biosynthesis
- Glucose-1-phosphate + TTP <=> PPi + dTDPglucose in the cytosol. dTTP:alpha-D-glucose-1-phosphate thymidylyltransferase (EC 2.7.7.24), encoded by Cecum_out_p_ctg_gfa_seq_fa_len_circular__1102798_1101950.
- dTDPglucose => H2O + dTDP-4-oxo-6-deoxy-D-glucose in the cytosol. dTDPglucose 4,6-hydro-lyase (EC 4.2.1.46), encoded by Cecum_out_p_ctg_gfa_seq_fa_len_circular__1100462_1099521.

dTDP-3-acetamido-alpha-D-fucose biosynthesis
- Glucose-1-phosphate + TTP <=> PPi + dTDPglucose in the cytosol. dTTP:alpha-D-glucose-1-phosphate thymidylyltransferase (EC 2.7.7.24), encoded by Cecum_out_p_ctg_gfa_seq_fa_len_circular__1102798_1101950.
- dTDPglucose => H2O + dTDP-4-oxo-6-deoxy-D-glucose in the cytosol. dTDPglucose 4,6-hydro-lyase (EC 4.2.1.46), encoded by Cecum_out_p_ctg_gfa_seq_fa_len_circular__1100462_1099521.

dTDP-D-olivose, dTDP-D-oliose and dTDP-D-mycarose biosynthesis
- Glucose-1-phosphate + TTP <=> PPi + dTDPglucose in the cytosol. dTTP:alpha-D-glucose-1-phosphate thymidylyltransferase (EC 2.7.7.24), encoded by Cecum_out_p_ctg_gfa_seq_fa_len_circular__1102798_1101950.
- dTDPglucose => H2O + dTDP-4-oxo-6-deoxy-D-glucose in the cytosol. dTDPglucose 4,6-hydro-lyase (EC 4.2.1.46), encoded by Cecum_out_p_ctg_gfa_seq_fa_len_circular__1100462_1099521.

dTDP-L-olivose biosynthesis
- Glucose-1-phosphate + TTP <=> PPi + dTDPglucose in the cytosol. dTTP:alpha-D-glucose-1-phosphate thymidylyltransferase (EC 2.7.7.24), encoded by Cecum_out_p_ctg_gfa_seq_fa_len_circular__1102798_1101950.
- dTDPglucose => H2O + dTDP-4-oxo-6-deoxy-D-glucose in the cytosol. dTDPglucose 4,6-hydro-lyase (EC 4.2.1.46), encoded by Cecum_out_p_ctg_gfa_seq_fa_len_circular__1100462_1099521.

dTDP-L-mycarose biosynthesis
- Glucose-1-phosphate + TTP <=> PPi + dTDPglucose in the cytosol. dTTP:alpha-D-glucose-1-phosphate thymidylyltransferase (EC 2.7.7.24), encoded by Cecum_out_p_ctg_gfa_seq_fa_len_circular__1102798_1101950.
- dTDPglucose => H2O + dTDP-4-oxo-6-deoxy-D-glucose in the cytosol. dTDPglucose 4,6-hydro-lyase (EC 4.2.1.46), encoded by Cecum_out_p_ctg_gfa_seq_fa_len_circular__1100462_1099521.

dTDP-L-megosamine biosynthesis
- Glucose-1-phosphate + TTP <=> PPi + dTDPglucose in the cytosol. dTTP:alpha-D-glucose-1-phosphate thymidylyltransferase (EC 2.7.7.24), encoded by Cecum_out_p_ctg_gfa_seq_fa_len_circular__1102798_1101950.
- dTDPglucose => H2O + dTDP-4-oxo-6-deoxy-D-glucose in the cytosol. dTDPglucose 4,6-hydro-lyase (EC 4.2.1.46), encoded by Cecum_out_p_ctg_gfa_seq_fa_len_circular__1100462_1099521.

dTDP-D-beta-fucofuranose biosynthesis
- Glucose-1-phosphate + TTP <=> PPi + dTDPglucose in the cytosol. dTTP:alpha-D-glucose-1-phosphate thymidylyltransferase (EC 2.7.7.24), encoded by Cecum_out_p_ctg_gfa_seq_fa_len_circular__1102798_1101950.
- dTDPglucose => H2O + dTDP-4-oxo-6-deoxy-D-glucose in the cytosol. dTDPglucose 4,6-hydro-lyase (EC 4.2.1.46), encoded by Cecum_out_p_ctg_gfa_seq_fa_len_circular__1100462_1099521.

dTDP-N-acetylthomosamine biosynthesis
- Glucose-1-phosphate + TTP <=> PPi + dTDPglucose in the cytosol. dTTP:alpha-D-glucose-1-phosphate thymidylyltransferase (EC 2.7.7.24), encoded by Cecum_out_p_ctg_gfa_seq_fa_len_circular__1102798_1101950.
- dTDPglucose => H2O + dTDP-4-oxo-6-deoxy-D-glucose in the cytosol. dTDPglucose 4,6-hydro-lyase (EC 4.2.1.46), encoded by Cecum_out_p_ctg_gfa_seq_fa_len_circular__1100462_1099521.

dTDP-N-acetylviosamine biosynthesis
- Glucose-1-phosphate + TTP <=> PPi + dTDPglucose in the cytosol. dTTP:alpha-D-glucose-1-phosphate thymidylyltransferase (EC 2.7.7.24), encoded by Cecum_out_p_ctg_gfa_seq_fa_len_circular__1102798_1101950.
- dTDPglucose => H2O + dTDP-4-oxo-6-deoxy-D-glucose in the cytosol. dTDPglucose 4,6-hydro-lyase (EC 4.2.1.46), encoded by Cecum_out_p_ctg_gfa_seq_fa_len_circular__1100462_1099521.

dTDP-3-acetamido-3,6-dideoxy-alpha-D-glucose biosynthesis
- Glucose-1-phosphate + TTP <=> PPi + dTDPglucose in the cytosol. dTTP:alpha-D-glucose-1-phosphate thymidylyltransferase (EC 2.7.7.24), encoded by Cecum_out_p_ctg_gfa_seq_fa_len_circular__1102798_1101950.
- dTDPglucose => H2O + dTDP-4-oxo-6-deoxy-D-glucose in the cytosol. dTDPglucose 4,6-hydro-lyase (EC 4.2.1.46), encoded by Cecum_out_p_ctg_gfa_seq_fa_len_circular__1100462_1099521.

dTDP-6-deoxy-alpha-D-allose biosynthesis
- Glucose-1-phosphate + TTP <=> PPi + dTDPglucose in the cytosol. dTTP:alpha-D-glucose-1-phosphate thymidylyltransferase (EC 2.7.7.24), encoded by Cecum_out_p_ctg_gfa_seq_fa_len_circular__1102798_1101950.
- dTDPglucose => H2O + dTDP-4-oxo-6-deoxy-D-glucose in the cytosol. dTDPglucose 4,6-hydro-lyase (EC 4.2.1.46), encoded by Cecum_out_p_ctg_gfa_seq_fa_len_circular__1100462_1099521.

dTDP-alpha-D-mycaminose biosynthesis
- Glucose-1-phosphate + TTP <=> PPi + dTDPglucose in the cytosol. dTTP:alpha-D-glucose-1-phosphate thymidylyltransferase (EC 2.7.7.24), encoded by Cecum_out_p_ctg_gfa_seq_fa_len_circular__1102798_1101950.
- dTDPglucose => H2O + dTDP-4-oxo-6-deoxy-D-glucose in the cytosol. dTDPglucose 4,6-hydro-lyase (EC 4.2.1.46), encoded by Cecum_out_p_ctg_gfa_seq_fa_len_circular__1100462_1099521.

dTDP-beta-L-4-epi-vancosamine biosynthesis
- Glucose-1-phosphate + TTP <=> PPi + dTDPglucose in the cytosol. dTTP:alpha-D-glucose-1-phosphate thymidylyltransferase (EC 2.7.7.24), encoded by Cecum_out_p_ctg_gfa_seq_fa_len_circular__1102798_1101950.
- dTDPglucose => H2O + dTDP-4-oxo-6-deoxy-D-glucose in the cytosol. dTDPglucose 4,6-hydro-lyase (EC 4.2.1.46), encoded by Cecum_out_p_ctg_gfa_seq_fa_len_circular__1100462_1099521.

dTDP-beta-L-digitoxose biosynthesis
- Glucose-1-phosphate + TTP <=> PPi + dTDPglucose in the cytosol. dTTP:alpha-D-glucose-1-phosphate thymidylyltransferase (EC 2.7.7.24), encoded by Cecum_out_p_ctg_gfa_seq_fa_len_circular__1102798_1101950.
- dTDPglucose => H2O + dTDP-4-oxo-6-deoxy-D-glucose in the cytosol. dTDPglucose 4,6-hydro-lyase (EC 4.2.1.46), encoded by Cecum_out_p_ctg_gfa_seq_fa_len_circular__1100462_1099521.

dTDP-D-ravidosamine and dTDP-4-acetyl-D-ravidosamine biosynthesis
- Glucose-1-phosphate + TTP <=> PPi + dTDPglucose in the cytosol. dTTP:alpha-D-glucose-1-phosphate thymidylyltransferase (EC 2.7.7.24), encoded by Cecum_out_p_ctg_gfa_seq_fa_len_circular__1102798_1101950.
- dTDPglucose => H2O + dTDP-4-oxo-6-deoxy-D-glucose in the cytosol. dTDPglucose 4,6-hydro-lyase (EC 4.2.1.46), encoded by Cecum_out_p_ctg_gfa_seq_fa_len_circular__1100462_1099521.

pyruvate fermentation to (S)-acetoin
- NAD + ACTN <=> H+ + NADH + DTYL in the cytosol. Acetoin:NAD+ oxidoreductase (EC 1.1.1.304), encoded by Cecum_out_p_ctg_gfa_seq_fa_len_circular__901425_900649.

glycerol degradation III
- H+ + NADH + Propanal <=> NAD + Optal in the cytosol. Propane-1,3-diol:NAD+ 1-oxidoreductase (EC 1.1.1.1), encoded by Cecum_out_p_ctg_gfa_seq_fa_len_circular__1161998_1160847 or Cecum_out_p_ctg_gfa_seq_fa_len_circular__1209064_1206512.
- NAD + 1,3-Propanediol <=> H+ + NADH + 3-Hydroxypropanal in the cytosol. propane-1,3-diol:NAD+ 1-oxidoreductase (EC 1.1.1.202), encoded by Cecum_out_p_ctg_gfa_seq_fa_len_circular__1161998_1160847.

D-carnitine degradation II
- NAD + Carnitine <=> H+ + NADH + 3-Dehydrocarnitine in the cytosol. Carnitine:NAD+ 3-oxidoreductase (EC 1.1.1.108), encoded by Cecum_out_p_ctg_gfa_seq_fa_len_circular__1198700_1199653.

L-lysine degradation IV
- H2O + NAD + 5-Oxopentanoate <=> 2 H+ + NADH + Glutarate in the cytosol. glutarate-semialdehyde:NAD+ oxidoreductase (EC 1.2.1.20), encoded by Cecum_out_p_ctg_gfa_seq_fa_len_circular__1159618_1158191.

L-phenylalanine degradation II (anaerobic)
- H2O + NAD + alpha-Tolualdehyde <=> H+ + NADH + PACT in the cytosol. Phenylacetaldehyde:NAD+ oxidoreductase (EC 1.2.1.5), encoded by Cecum_out_p_ctg_gfa_seq_fa_len_circular__1159618_1158191.

phenylethylamine degradation II
- H2O + NAD + alpha-Tolualdehyde <=> H+ + NADH + PACT in the cytosol. Phenylacetaldehyde:NAD+ oxidoreductase (EC 1.2.1.5), encoded by Cecum_out_p_ctg_gfa_seq_fa_len_circular__1159618_1158191.

styrene degradation
- H2O + NAD + alpha-Tolualdehyde <=> H+ + NADH + PACT in the cytosol. Phenylacetaldehyde:NAD+ oxidoreductase (EC 1.2.1.5), encoded by Cecum_out_p_ctg_gfa_seq_fa_len_circular__1159618_1158191.

phenylethanol degradation
- H2O + NAD + alpha-Tolualdehyde <=> H+ + NADH + PACT in the cytosol. Phenylacetaldehyde:NAD+ oxidoreductase (EC 1.2.1.5), encoded by Cecum_out_p_ctg_gfa_seq_fa_len_circular__1159618_1158191.

phenylacetate degradation I (aerobic)
- ATP + CoA + PACT => PPi + 2 H+ + AMP + Phenylacetyl-CoA in the cytosol. Phenylacetate:CoA ligase (EC 6.2.1.30, 6.2.1.21), encoded by Cecum_out_p_ctg_gfa_seq_fa_len_circular__1391206_1389971.

phenylacetate degradation II (anaerobic)
- ATP + CoA + PACT => PPi + 2 H+ + AMP + Phenylacetyl-CoA in the cytosol. Phenylacetate:CoA ligase (EC 6.2.1.30, 6.2.1.21), encoded by Cecum_out_p_ctg_gfa_seq_fa_len_circular__1391206_1389971.

glycine betaine biosynthesis I (Gram-negative bacteria)
- H2O + NAD + Betaine aldehyde => 2 H+ + NADH + BET in the cytosol. p-cumic alcohol:NAD+ oxidoreductase (EC 1.2.1.8), encoded by Cecum_out_p_ctg_gfa_seq_fa_len_circular__1159618_1158191.
- H2O + NADP + Betaine aldehyde <=> 2 H+ + NADPH + BET in the cytosol. p-Cumic alcohol:NADP+ oxidoreductase (EC 1.2.1.8), encoded by Cecum_out_p_ctg_gfa_seq_fa_len_circular__1159618_1158191.

choline degradation I
- H2O + NAD + Betaine aldehyde => 2 H+ + NADH + BET in the cytosol. p-cumic alcohol:NAD+ oxidoreductase (EC 1.2.1.8), encoded by Cecum_out_p_ctg_gfa_seq_fa_len_circular__1159618_1158191.
- H2O + NADP + Betaine aldehyde <=> 2 H+ + NADPH + BET in the cytosol. p-Cumic alcohol:NADP+ oxidoreductase (EC 1.2.1.8), encoded by Cecum_out_p_ctg_gfa_seq_fa_len_circular__1159618_1158191.

glycine betaine biosynthesis II (Gram-positive bacteria)
- H2O + NAD + Betaine aldehyde => 2 H+ + NADH + BET in the cytosol. p-cumic alcohol:NAD+ oxidoreductase (EC 1.2.1.8), encoded by Cecum_out_p_ctg_gfa_seq_fa_len_circular__1159618_1158191.
- H2O + NADP + Betaine aldehyde <=> 2 H+ + NADPH + BET in the cytosol. p-Cumic alcohol:NADP+ oxidoreductase (EC 1.2.1.8), encoded by Cecum_out_p_ctg_gfa_seq_fa_len_circular__1159618_1158191.

catechol degradation to 2-hydroxypentadienoate II
- H2O + NAD + 2-Hydroxymuconic semialdehyde <=> 2 H+ + NADH + 2-Hydroxymuconate in the cytosol. 2-Hydroxymuconate semialdehyde:NAD+ 6-oxidoreductase (EC 1.2.1.85), encoded by Cecum_out_p_ctg_gfa_seq_fa_len_circular__1159621_1158200.

protocatechuate degradation III (para-cleavage pathway)
- H2O + NAD + 2-Hydroxymuconic semialdehyde <=> 2 H+ + NADH + 2-Hydroxymuconate in the cytosol. 2-Hydroxymuconate semialdehyde:NAD+ 6-oxidoreductase (EC 1.2.1.85), encoded by Cecum_out_p_ctg_gfa_seq_fa_len_circular__1159621_1158200.

4-amino-3-hydroxybenzoate degradation
- H2O + NAD + 2-Hydroxymuconic semialdehyde <=> 2 H+ + NADH + 2-Hydroxymuconate in the cytosol. 2-Hydroxymuconate semialdehyde:NAD+ 6-oxidoreductase (EC 1.2.1.85), encoded by Cecum_out_p_ctg_gfa_seq_fa_len_circular__1159621_1158200.

2,3-dihydroxybenzoate degradation
- H2O + NAD + 2-Hydroxymuconic semialdehyde <=> 2 H+ + NADH + 2-Hydroxymuconate in the cytosol. 2-Hydroxymuconate semialdehyde:NAD+ 6-oxidoreductase (EC 1.2.1.85), encoded by Cecum_out_p_ctg_gfa_seq_fa_len_circular__1159621_1158200.

L-arginine degradation VIII (arginine oxidase pathway)
- H2O + NAD + 4-Guanidinobutanal <=> 2 H+ + NADH + 4-Guanidinobutanoate in the cytosol. 4-Guanidinobutanal:NAD+ 1-oxidoreductase (EC 1.2.1.54), encoded by Cecum_out_p_ctg_gfa_seq_fa_len_circular__1159618_1158191.

L-arginine degradation IX (arginine:pyruvate transaminase pathway)
- H2O + NAD + 4-Guanidinobutanal <=> 2 H+ + NADH + 4-Guanidinobutanoate in the cytosol. 4-Guanidinobutanal:NAD+ 1-oxidoreductase (EC 1.2.1.54), encoded by Cecum_out_p_ctg_gfa_seq_fa_len_circular__1159618_1158191.

4-nitrotoluene degradation II
- H2O + NAD + 2-Aminomuconate semialdehyde <=> 3 H+ + NADH + o-Aminomuconate in the cytosol. 2-Aminomuconate semialdehyde:NAD+ 6-oxidoreductase (EC 1.2.1.32), encoded by Cecum_out_p_ctg_gfa_seq_fa_len_circular__1159618_1158191.
- H2O + NAD + 2-Hydroxy-5-methyl-cis,cis-muconic semialdehyde <=> 2 H+ + NADH + 2-Hydroxy-5-methyl-cis,cis-muconate in the cytosol. 2-hydroxy-5-methyl-cis,cis-muconic semialdehyde:NAD+ 6-oxidoreductase (EC 1.2.1.32), encoded by Cecum_out_p_ctg_gfa_seq_fa_len_circular__1159618_1158191.

4-chloronitrobenzene degradation
- H2O + NAD + 2-Aminomuconate semialdehyde <=> 3 H+ + NADH + o-Aminomuconate in the cytosol. 2-Aminomuconate semialdehyde:NAD+ 6-oxidoreductase (EC 1.2.1.32), encoded by Cecum_out_p_ctg_gfa_seq_fa_len_circular__1159618_1158191.
- H2O + NAD + 2-Hydroxy-5-methyl-cis,cis-muconic semialdehyde <=> 2 H+ + NADH + 2-Hydroxy-5-methyl-cis,cis-muconate in the cytosol. 2-hydroxy-5-methyl-cis,cis-muconic semialdehyde:NAD+ 6-oxidoreductase (EC 1.2.1.32), encoded by Cecum_out_p_ctg_gfa_seq_fa_len_circular__1159618_1158191.

2-amino-3-carboxymuconate semialdehyde degradation to 2-hydroxypentadienoate
- H2O + NAD + 2-Aminomuconate semialdehyde <=> 3 H+ + NADH + o-Aminomuconate in the cytosol. 2-Aminomuconate semialdehyde:NAD+ 6-oxidoreductase (EC 1.2.1.32), encoded by Cecum_out_p_ctg_gfa_seq_fa_len_circular__1159618_1158191.
- H2O + NAD + 2-Hydroxy-5-methyl-cis,cis-muconic semialdehyde <=> 2 H+ + NADH + 2-Hydroxy-5-methyl-cis,cis-muconate in the cytosol. 2-hydroxy-5-methyl-cis,cis-muconic semialdehyde:NAD+ 6-oxidoreductase (EC 1.2.1.32), encoded by Cecum_out_p_ctg_gfa_seq_fa_len_circular__1159618_1158191.

2-aminophenol degradation
- H2O + NAD + 2-Aminomuconate semialdehyde <=> 3 H+ + NADH + o-Aminomuconate in the cytosol. 2-Aminomuconate semialdehyde:NAD+ 6-oxidoreductase (EC 1.2.1.32), encoded by Cecum_out_p_ctg_gfa_seq_fa_len_circular__1159618_1158191.
- H2O + NAD + 2-Hydroxy-5-methyl-cis,cis-muconic semialdehyde <=> 2 H+ + NADH + 2-Hydroxy-5-methyl-cis,cis-muconate in the cytosol. 2-hydroxy-5-methyl-cis,cis-muconic semialdehyde:NAD+ 6-oxidoreductase (EC 1.2.1.32), encoded by Cecum_out_p_ctg_gfa_seq_fa_len_circular__1159618_1158191.

protocatechuate degradation I (meta-cleavage pathway)
- H2O + NAD + 5-Carboxymethyl-2-hydroxymuconic semialdehyde <=> 2 H+ + NADH + 5-Carboxymethyl-2-hydroxymuconate in the cytosol. 5-carboxymethyl-2-hydroxymuconic-semialdehyde:NAD+ oxidoreductase (EC 1.2.1.60), encoded by Cecum_out_p_ctg_gfa_seq_fa_len_circular__1159618_1158191.

proline to cytochrome bo oxidase electron transfer
- 2 H+ + NADH + 4-Hydroxy-L-glutamate <=> H2O + NAD + L-4-Hydroxyglutamatesemialdehyde in the cytosol. L-erythro-4-Hydroxyglutamate:NAD+ oxidoreductase (EC 1.2.1.88, 1.5.1.12), encoded by Cecum_out_p_ctg_gfa_seq_fa_len_circular__1159618_1158191.

(5R)-carbapenem carboxylate biosynthesis
- 2 H+ + NADH + 4-Hydroxy-L-glutamate <=> H2O + NAD + L-4-Hydroxyglutamatesemialdehyde in the cytosol. L-erythro-4-Hydroxyglutamate:NAD+ oxidoreductase (EC 1.2.1.88, 1.5.1.12), encoded by Cecum_out_p_ctg_gfa_seq_fa_len_circular__1159618_1158191.

cyclohexanol degradation
- H2O + NADP + 6-Oxohexanoate <=> 2 H+ + NADPH + Adipate in the cytosol. 6-Oxohexanoate:NADP oxidoreductase (EC 1.2.1.63), encoded by Cecum_out_p_ctg_gfa_seq_fa_len_circular__1159618_1158191.

nylon-6 oligomer degradation
- H2O + NADP + 6-Oxohexanoate <=> 2 H+ + NADPH + Adipate in the cytosol. 6-Oxohexanoate:NADP oxidoreductase (EC 1.2.1.63), encoded by Cecum_out_p_ctg_gfa_seq_fa_len_circular__1159618_1158191.

4-toluenesulfonate degradation I
- NAD + 4-Sulfobenzyl alcohol <=> H+ + NADH + 4-Sulfobenzaldehyde in the cytosol. 4-(hydroxymethyl)benzenesulfonate:NAD+ oxidoreductase (EC 1.1.1.257), encoded by Cecum_out_p_ctg_gfa_seq_fa_len_circular__1159666_1158254.
- H2O + NAD + 4-Sulfobenzaldehyde <=> 2 H+ + NADH + 4-Sulfobenzoate in the cytosol. 4-formylbenzenesulfonate:NAD+ oxidoreductase (EC 1.2.1.62), encoded by Cecum_out_p_ctg_gfa_seq_fa_len_circular__1159666_1158254.

4-coumarate degradation (anaerobic)
- H2O + NAD + Vanillin => 2 H+ + NADH + Vanillate in the cytosol. vanillin:NAD oxidoreductase (EC 1.2.1.67), encoded by Cecum_out_p_ctg_gfa_seq_fa_len_circular__1159618_1158191.
- H2O + NAD + Protocatechualdehyde <=> H+ + NADH + Protocatechuate in the cytosol. Vanillin: NAD oxidoreductase (34dhbald) (EC 1.2.1.67), encoded by Cecum_out_p_ctg_gfa_seq_fa_len_circular__1159618_1158191.

vanillin and vanillate degradation I
- H2O + NAD + Vanillin => 2 H+ + NADH + Vanillate in the cytosol. vanillin:NAD oxidoreductase (EC 1.2.1.67), encoded by Cecum_out_p_ctg_gfa_seq_fa_len_circular__1159618_1158191.
- H2O + NAD + Protocatechualdehyde <=> H+ + NADH + Protocatechuate in the cytosol. Vanillin: NAD oxidoreductase (34dhbald) (EC 1.2.1.67), encoded by Cecum_out_p_ctg_gfa_seq_fa_len_circular__1159618_1158191.

vanillin and vanillate degradation II
- H2O + NAD + Vanillin => 2 H+ + NADH + Vanillate in the cytosol. vanillin:NAD oxidoreductase (EC 1.2.1.67), encoded by Cecum_out_p_ctg_gfa_seq_fa_len_circular__1159618_1158191.
- H2O + NAD + Protocatechualdehyde <=> H+ + NADH + Protocatechuate in the cytosol. Vanillin: NAD oxidoreductase (34dhbald) (EC 1.2.1.67), encoded by Cecum_out_p_ctg_gfa_seq_fa_len_circular__1159618_1158191.

4-coumarate degradation (aerobic)
- H2O + NAD + Vanillin => 2 H+ + NADH + Vanillate in the cytosol. vanillin:NAD oxidoreductase (EC 1.2.1.67), encoded by Cecum_out_p_ctg_gfa_seq_fa_len_circular__1159618_1158191.
- H2O + NAD + Protocatechualdehyde <=> H+ + NADH + Protocatechuate in the cytosol. Vanillin: NAD oxidoreductase (34dhbald) (EC 1.2.1.67), encoded by Cecum_out_p_ctg_gfa_seq_fa_len_circular__1159618_1158191.

trans-caffeate degradation (aerobic)
- H2O + NAD + Vanillin => 2 H+ + NADH + Vanillate in the cytosol. vanillin:NAD oxidoreductase (EC 1.2.1.67), encoded by Cecum_out_p_ctg_gfa_seq_fa_len_circular__1159618_1158191.
- H2O + NAD + Protocatechualdehyde <=> H+ + NADH + Protocatechuate in the cytosol. Vanillin: NAD oxidoreductase (34dhbald) (EC 1.2.1.67), encoded by Cecum_out_p_ctg_gfa_seq_fa_len_circular__1159618_1158191.

sulfoacetaldehyde degradation II
- H2O + NAD + Sulfoacetaldehyde <=> 2 H+ + NADH + Sulfoacetate in the cytosol. sulfoacetaldehyde:NAD+ oxidoreductase (EC 1.2.1.73), encoded by Cecum_out_p_ctg_gfa_seq_fa_len_circular__1159618_1158191.

mycobactin biosynthesis
- ACP + Malonyl-CoA => CoA + Malonyl-acyl-carrierprotein- in the cytosol. Malonyl-CoA:[acyl-carrier-protein] S-malonyltransferase (EC 2.3.1.85, 2.3.1.86), encoded by Cecum_out_p_ctg_gfa_seq_fa_len_circular__623714_622158.

mupirocin biosynthesis
- ACP + Malonyl-CoA => CoA + Malonyl-acyl-carrierprotein- in the cytosol. Malonyl-CoA:[acyl-carrier-protein] S-malonyltransferase (EC 2.3.1.85, 2.3.1.86), encoded by Cecum_out_p_ctg_gfa_seq_fa_len_circular__623714_622158.

bryostatin biosynthesis
- ACP + Malonyl-CoA => CoA + Malonyl-acyl-carrierprotein- in the cytosol. Malonyl-CoA:[acyl-carrier-protein] S-malonyltransferase (EC 2.3.1.85, 2.3.1.86), encoded by Cecum_out_p_ctg_gfa_seq_fa_len_circular__623714_622158.

pederin biosynthesis
- ACP + Malonyl-CoA => CoA + Malonyl-acyl-carrierprotein- in the cytosol. Malonyl-CoA:[acyl-carrier-protein] S-malonyltransferase (EC 2.3.1.85, 2.3.1.86), encoded by Cecum_out_p_ctg_gfa_seq_fa_len_circular__623714_622158.

PWY-8438
- ACP + Malonyl-CoA => CoA + Malonyl-acyl-carrierprotein- in the cytosol. Malonyl-CoA:[acyl-carrier-protein] S-malonyltransferase (EC 2.3.1.85, 2.3.1.86), encoded by Cecum_out_p_ctg_gfa_seq_fa_len_circular__623714_622158.

pyruvate fermentation to butanoate
- H+ + CO2 + Acetyl-CoA + 2 Reducedferredoxin <=> Pyruvate + CoA + 2 Oxidizedferredoxin in the cytosol. pyruvate ferredoxin oxidoreductase (EC 1.2.7.1), no gene assigned.

reductive TCA cycle I
- H+ + CO2 + Acetyl-CoA + 2 Reducedferredoxin <=> Pyruvate + CoA + 2 Oxidizedferredoxin in the cytosol. pyruvate ferredoxin oxidoreductase (EC 1.2.7.1), no gene assigned.

incomplete reductive TCA cycle
- H+ + CO2 + Acetyl-CoA + 2 Reducedferredoxin <=> Pyruvate + CoA + 2 Oxidizedferredoxin in the cytosol. pyruvate ferredoxin oxidoreductase (EC 1.2.7.1), no gene assigned.

reductive TCA cycle II
- H+ + CO2 + Acetyl-CoA + 2 Reducedferredoxin <=> Pyruvate + CoA + 2 Oxidizedferredoxin in the cytosol. pyruvate ferredoxin oxidoreductase (EC 1.2.7.1), no gene assigned.

pyruvate fermentation to acetone
- H+ + CO2 + Acetyl-CoA + 2 Reducedferredoxin <=> Pyruvate + CoA + 2 Oxidizedferredoxin in the cytosol. pyruvate ferredoxin oxidoreductase (EC 1.2.7.1), no gene assigned.

pyruvate fermentation to hexanol (engineered)
- H+ + CO2 + Acetyl-CoA + 2 Reducedferredoxin <=> Pyruvate + CoA + 2 Oxidizedferredoxin in the cytosol. pyruvate ferredoxin oxidoreductase (EC 1.2.7.1), no gene assigned.

isopropanol biosynthesis (engineered)
- H+ + CO2 + Acetyl-CoA + 2 Reducedferredoxin <=> Pyruvate + CoA + 2 Oxidizedferredoxin in the cytosol. pyruvate ferredoxin oxidoreductase (EC 1.2.7.1), no gene assigned.

PWY-8189
- H+ + CO2 + Acetyl-CoA + 2 Reducedferredoxin <=> Pyruvate + CoA + 2 Oxidizedferredoxin in the cytosol. pyruvate ferredoxin oxidoreductase (EC 1.2.7.1), no gene assigned.

PWY-8275
- H+ + CO2 + Acetyl-CoA + 2 Reducedferredoxin <=> Pyruvate + CoA + 2 Oxidizedferredoxin in the cytosol. pyruvate ferredoxin oxidoreductase (EC 1.2.7.1), no gene assigned.

PYR-ACCOA-FROX
- H+ + CO2 + Acetyl-CoA + 2 Reducedferredoxin <=> Pyruvate + CoA + 2 Oxidizedferredoxin in the cytosol. pyruvate ferredoxin oxidoreductase (EC 1.2.7.1), no gene assigned.

L-selenocysteine biosynthesis I (bacteria)
- ATP + L-Serine + tRNA(Ser) <=> PPi + 2 H+ + AMP + L-Seryl-tRNA(Ser) in the cytosol. L-Serine:tRNA(Ser) ligase (AMP-forming) (EC 6.1.1.11), encoded by Cecum_out_p_ctg_gfa_seq_fa_len_circular__1651478_1652734.

queuosine biosynthesis
- Base Q + tRNA guanine <=> H+ + Guanine + tRNA queuine in the cytosol. tRNA-guanine:queuine tRNA-ribosyltransferase (EC 2.4.2.29), encoded by Cecum_out_p_ctg_gfa_seq_fa_len_circular__376862_377965.

queuosine biosynthesis III (queuosine salvage)
- Base Q + tRNA guanine <=> H+ + Guanine + tRNA queuine in the cytosol. tRNA-guanine:queuine tRNA-ribosyltransferase (EC 2.4.2.29), encoded by Cecum_out_p_ctg_gfa_seq_fa_len_circular__376862_377965.

tetrapyrrole biosynthesis I (from glutamate)
- ATP + L-Glutamate + tRNA-Glu => PPi + H+ + AMP + L-Glutamyl-tRNA-Glu in the cytosol. L-Glutamate:tRNA(Glu) ligase (AMP-forming) (EC 6.1.1.17), encoded by Cecum_out_p_ctg_gfa_seq_fa_len_circular__455202_456731.

peptidoglycan cross-bridge biosynthesis I (S. aureus)
- 2 Glycyl-tRNA(Gly) + Und-PP-MurNAc-(GlcNAc)-L-Ala-D-isoglutaminyl-L-Lys-(Gly)-D-Ala-D-Ala <=> 2 H+ + 2 tRNA(Gly) + Und-PP-MurNAc-(GlcNAc)-L-Ala-D-isoglutaminyl-L-Lys-(Gly)3-D-Ala-D-Ala in the cytosol. glycyl-tRNA:undecaprenyl-diphospho-N-acetylmuramoyl-(N-acetylglucosamine)-L-alanyl-D-isoglutaminyl-L-lysyl-(glycyl)-D-alanyl-D-alanine glycyltransferase (EC 2.3.2.17), encoded by Cecum_out_p_ctg_gfa_seq_fa_len_circular__1541142_1539856.

pyruvate fermentation to (R)-acetoin I
- NAD + (-)-acetoin <=> H+ + NADH + DTYL in the cytosol. (R)-Acetoin:NAD+ oxidoreductase (EC 1.1.1.303), encoded by Cecum_out_p_ctg_gfa_seq_fa_len_circular__901425_900649.

L-alanine biosynthesis III
- L-Cysteine + a [ThiI sulfur-carrier protein]-L-cysteine => L-Alanine + a ThiI persulfide in the cytosol. RXN-9787 (EC 2.8.1.7), encoded by Cecum_out_p_ctg_gfa_seq_fa_len_circular__1600538_1601710 or Cecum_out_p_ctg_gfa_seq_fa_len_circular__888135_887050.
- 2 Reducedferredoxin + a ThiI persulfide + Adenylated-ThiS-Proteins => AMP + 2 Oxidizedferredoxin + a [ThiI sulfur-carrier protein]-L-cysteine + C-terminal Gly-NH-CH(2)-C(O)SH residue in the cytosol. RXN-9788 (EC 2.8.1.7), encoded by Cecum_out_p_ctg_gfa_seq_fa_len_circular__1600538_1601710 or Cecum_out_p_ctg_gfa_seq_fa_len_circular__888135_887050.

molybdopterin biosynthesis
- L-Cysteine + a [ThiI sulfur-carrier protein]-L-cysteine => L-Alanine + a ThiI persulfide in the cytosol. RXN-9787 (EC 2.8.1.7), encoded by Cecum_out_p_ctg_gfa_seq_fa_len_circular__1600538_1601710 or Cecum_out_p_ctg_gfa_seq_fa_len_circular__888135_887050.
- 2 Reducedferredoxin + a ThiI persulfide + Adenylated-ThiS-Proteins => AMP + 2 Oxidizedferredoxin + a [ThiI sulfur-carrier protein]-L-cysteine + C-terminal Gly-NH-CH(2)-C(O)SH residue in the cytosol. RXN-9788 (EC 2.8.1.7), encoded by Cecum_out_p_ctg_gfa_seq_fa_len_circular__1600538_1601710 or Cecum_out_p_ctg_gfa_seq_fa_len_circular__888135_887050.

thiazole component of thiamine diphosphate biosynthesis II
- L-Cysteine + a [ThiI sulfur-carrier protein]-L-cysteine => L-Alanine + a ThiI persulfide in the cytosol. RXN-9787 (EC 2.8.1.7), encoded by Cecum_out_p_ctg_gfa_seq_fa_len_circular__1600538_1601710 or Cecum_out_p_ctg_gfa_seq_fa_len_circular__888135_887050.
- 2 Reducedferredoxin + a ThiI persulfide + Adenylated-ThiS-Proteins => AMP + 2 Oxidizedferredoxin + a [ThiI sulfur-carrier protein]-L-cysteine + C-terminal Gly-NH-CH(2)-C(O)SH residue in the cytosol. RXN-9788 (EC 2.8.1.7), encoded by Cecum_out_p_ctg_gfa_seq_fa_len_circular__1600538_1601710 or Cecum_out_p_ctg_gfa_seq_fa_len_circular__888135_887050.

thiazole component of thiamine diphosphate biosynthesis I
- L-Cysteine + a [ThiI sulfur-carrier protein]-L-cysteine => L-Alanine + a ThiI persulfide in the cytosol. RXN-9787 (EC 2.8.1.7), encoded by Cecum_out_p_ctg_gfa_seq_fa_len_circular__1600538_1601710 or Cecum_out_p_ctg_gfa_seq_fa_len_circular__888135_887050.
- 2 Reducedferredoxin + a ThiI persulfide + Adenylated-ThiS-Proteins => AMP + 2 Oxidizedferredoxin + a [ThiI sulfur-carrier protein]-L-cysteine + C-terminal Gly-NH-CH(2)-C(O)SH residue in the cytosol. RXN-9788 (EC 2.8.1.7), encoded by Cecum_out_p_ctg_gfa_seq_fa_len_circular__1600538_1601710 or Cecum_out_p_ctg_gfa_seq_fa_len_circular__888135_887050.

[2Fe-2S] iron-sulfur cluster biosynthesis
- L-Cysteine + a [ThiI sulfur-carrier protein]-L-cysteine => L-Alanine + a ThiI persulfide in the cytosol. RXN-9787 (EC 2.8.1.7), encoded by Cecum_out_p_ctg_gfa_seq_fa_len_circular__1600538_1601710 or Cecum_out_p_ctg_gfa_seq_fa_len_circular__888135_887050.
- 2 Reducedferredoxin + a ThiI persulfide + Adenylated-ThiS-Proteins => AMP + 2 Oxidizedferredoxin + a [ThiI sulfur-carrier protein]-L-cysteine + C-terminal Gly-NH-CH(2)-C(O)SH residue in the cytosol. RXN-9788 (EC 2.8.1.7), encoded by Cecum_out_p_ctg_gfa_seq_fa_len_circular__1600538_1601710 or Cecum_out_p_ctg_gfa_seq_fa_len_circular__888135_887050.

tRNA-uridine 2-thiolation and selenation (bacteria)
- L-Cysteine + a [ThiI sulfur-carrier protein]-L-cysteine => L-Alanine + a ThiI persulfide in the cytosol. RXN-9787 (EC 2.8.1.7), encoded by Cecum_out_p_ctg_gfa_seq_fa_len_circular__1600538_1601710 or Cecum_out_p_ctg_gfa_seq_fa_len_circular__888135_887050.
- 2 Reducedferredoxin + a ThiI persulfide + Adenylated-ThiS-Proteins => AMP + 2 Oxidizedferredoxin + a [ThiI sulfur-carrier protein]-L-cysteine + C-terminal Gly-NH-CH(2)-C(O)SH residue in the cytosol. RXN-9788 (EC 2.8.1.7), encoded by Cecum_out_p_ctg_gfa_seq_fa_len_circular__1600538_1601710 or Cecum_out_p_ctg_gfa_seq_fa_len_circular__888135_887050.

bis(guanylyl molybdopterin) cofactor sulfurylation
- L-Cysteine + a [ThiI sulfur-carrier protein]-L-cysteine => L-Alanine + a ThiI persulfide in the cytosol. RXN-9787 (EC 2.8.1.7), encoded by Cecum_out_p_ctg_gfa_seq_fa_len_circular__1600538_1601710 or Cecum_out_p_ctg_gfa_seq_fa_len_circular__888135_887050.
- 2 Reducedferredoxin + a ThiI persulfide + Adenylated-ThiS-Proteins => AMP + 2 Oxidizedferredoxin + a [ThiI sulfur-carrier protein]-L-cysteine + C-terminal Gly-NH-CH(2)-C(O)SH residue in the cytosol. RXN-9788 (EC 2.8.1.7), encoded by Cecum_out_p_ctg_gfa_seq_fa_len_circular__1600538_1601710 or Cecum_out_p_ctg_gfa_seq_fa_len_circular__888135_887050.

cytidylyl molybdenum cofactor sulfurylation
- L-Cysteine + a [ThiI sulfur-carrier protein]-L-cysteine => L-Alanine + a ThiI persulfide in the cytosol. RXN-9787 (EC 2.8.1.7), encoded by Cecum_out_p_ctg_gfa_seq_fa_len_circular__1600538_1601710 or Cecum_out_p_ctg_gfa_seq_fa_len_circular__888135_887050.
- 2 Reducedferredoxin + a ThiI persulfide + Adenylated-ThiS-Proteins => AMP + 2 Oxidizedferredoxin + a [ThiI sulfur-carrier protein]-L-cysteine + C-terminal Gly-NH-CH(2)-C(O)SH residue in the cytosol. RXN-9788 (EC 2.8.1.7), encoded by Cecum_out_p_ctg_gfa_seq_fa_len_circular__1600538_1601710 or Cecum_out_p_ctg_gfa_seq_fa_len_circular__888135_887050.

THIAZOLE-SYN-GS1
- L-Cysteine + a [ThiI sulfur-carrier protein]-L-cysteine => L-Alanine + a ThiI persulfide in the cytosol. RXN-9787 (EC 2.8.1.7), encoded by Cecum_out_p_ctg_gfa_seq_fa_len_circular__1600538_1601710 or Cecum_out_p_ctg_gfa_seq_fa_len_circular__888135_887050.
- 2 Reducedferredoxin + a ThiI persulfide + Adenylated-ThiS-Proteins => AMP + 2 Oxidizedferredoxin + a [ThiI sulfur-carrier protein]-L-cysteine + C-terminal Gly-NH-CH(2)-C(O)SH residue in the cytosol. RXN-9788 (EC 2.8.1.7), encoded by Cecum_out_p_ctg_gfa_seq_fa_len_circular__1600538_1601710 or Cecum_out_p_ctg_gfa_seq_fa_len_circular__888135_887050.

bile acid 7alpha-dehydroxylation
- H+ + NADH + 12-alpha-hydroxy-3 oxochol-4-enoate => NAD + (5beta,12alpha)-12-hydroxy-3-oxocholan-24-oate in the cytosol. rxn43871_c0 (EC 1.3.1.114), encoded by Cecum_out_p_ctg_gfa_seq_fa_len_circular__319233_320366.
- H+ + NADH + 3-oxochol-4-en-24-oate-c0 => NAD + 3-Oxo-5beta-cholanate in the cytosol. 3-dehydro-bile acid Δ4,6-reductase (EC 1.3.1.114), encoded by Cecum_out_p_ctg_gfa_seq_fa_len_circular__319233_320366.

bile acid 7beta-dehydroxylation
- H+ + NADH + 12-alpha-hydroxy-3 oxochol-4-enoate => NAD + (5beta,12alpha)-12-hydroxy-3-oxocholan-24-oate in the cytosol. rxn43871_c0 (EC 1.3.1.114), encoded by Cecum_out_p_ctg_gfa_seq_fa_len_circular__319233_320366.
- H+ + NADH + 3-oxochol-4-en-24-oate-c0 => NAD + 3-Oxo-5beta-cholanate in the cytosol. 3-dehydro-bile acid Δ4,6-reductase (EC 1.3.1.114), encoded by Cecum_out_p_ctg_gfa_seq_fa_len_circular__319233_320366.

BAI-PWY
- H+ + NADH + 12-alpha-hydroxy-3 oxochol-4-enoate => NAD + (5beta,12alpha)-12-hydroxy-3-oxocholan-24-oate in the cytosol. rxn43871_c0 (EC 1.3.1.114), encoded by Cecum_out_p_ctg_gfa_seq_fa_len_circular__319233_320366.
- H+ + NADH + 3-oxochol-4-en-24-oate-c0 => NAD + 3-Oxo-5beta-cholanate in the cytosol. 3-dehydro-bile acid Δ4,6-reductase (EC 1.3.1.114), encoded by Cecum_out_p_ctg_gfa_seq_fa_len_circular__319233_320366.